# Carbon metabolism - Achromobacter ruhlandii SCCH3:ACH 33-1365
KEGG pathway aruh01200
Organism: Achromobacter ruhlandii SCCH3:ACH 33-1365
Projected from a reference pathway through KEGG orthologs, so not all of it need apply to this organism.
Only part of this genome's gene assignments is listed here.
Class: Pathway map

[Methylcitrate cycle (module M00982, complete in this genome)]
(1) Oxaloacetate + Propanoyl-CoA <=> 2-Methylcitrate. 2-Methylcitrate + CoA <=> Propanoyl-CoA + Oxaloacetate + H2O (R00931, EC 2.3.3.5). Catalysed by 2-methylcitrate synthase: prpC (AruCF_0872).
(2) 2-Methylcitrate => 2-Methyl-trans-aconitate. 2-Methylcitrate <=> 2-Methyl-trans-aconitate + H2O (R11263, EC 4.2.1.117). Catalysed by 2-methylcitrate dehydratase (2-methyl-trans-aconitate forming): AruCF_4514.
(3) 2-Methyl-trans-aconitate <=> (Z)-But-2-ene-1,2,3-tricarboxylate (R11264, EC 5.3.3.-). Catalysed by 2-methylaconitate isomerase: AruCF_4515.
(4) (Z)-But-2-ene-1,2,3-tricarboxylate <=> (2S,3R)-3-Hydroxybutane-1,2,3-tricarboxylate. (2S,3R)-3-Hydroxybutane-1,2,3-tricarboxylate <=> (Z)-But-2-ene-1,2,3-tricarboxylate + H2O (R04425, EC 4.2.1.99). Catalysed by aconitate hydratase 2 / 2-methylisocitrate dehydratase: acnB (AruCF_3802).
(5) (2S,3R)-3-Hydroxybutane-1,2,3-tricarboxylate <=> Succinate. (2S,3R)-3-Hydroxybutane-1,2,3-tricarboxylate <=> Pyruvate + Succinate (R00409, EC 4.1.3.30). Catalysed by isocitrate/methylisocitrate lyase: AruCF_1382; methylisocitrate lyase: prpB (AruCF_0873).
(6) Succinate <=> Fumarate. Quinone + Succinate <=> Hydroquinone + Fumarate (R02164, EC 1.3.5.1). Catalysed by succinate dehydrogenase iron-sulfur subunit: sdhB (AruCF_0879).
(7) Fumarate <=> (S)-Malate. (S)-Malate <=> Fumarate + H2O (R01082, EC 4.2.1.2). Catalysed by fumarate hydratase, class II: fumC (AruCF_5173).
(8) (S)-Malate => Oxaloacetate. Reaction R00342 or R00361.

[Citrate cycle, second carbon oxidation, 2-oxoglutarate => oxaloacetate (module M00011, complete in this genome)]
(1) 2-Oxoglutarate + Enzyme N6-(lipoyl)lysine => [Dihydrolipoyllysine-residue succinyltransferase] S-succinyldihydrolipoyllysine. 2-Oxoglutarate + Thiamin diphosphate <=> 3-Carboxy-1-hydroxypropyl-ThPP + CO2 (R00621, EC 1.2.4.2). Catalysed by 2-oxoglutarate dehydrogenase E1 component: sucA (AruCF_0892). Then: 3-Carboxy-1-hydroxypropyl-ThPP + Enzyme N6-(lipoyl)lysine <=> [Dihydrolipoyllysine-residue succinyltransferase] S-succinyldihydrolipoyllysine + Thiamin diphosphate (R03316, EC 1.2.4.2). Catalysed by 2-oxoglutarate dehydrogenase E1 component: sucA. Alternatively: 2-Oxoglutarate + Enzyme N6-(lipoyl)lysine <=> [Dihydrolipoyllysine-residue succinyltransferase] S-succinyldihydrolipoyllysine + CO2 (R01700, EC 1.2.4.2). Catalysed by 2-oxoglutarate dehydrogenase E1 component: sucA.
(2) [Dihydrolipoyllysine-residue succinyltransferase] S-succinyldihydrolipoyllysine => Succinyl-CoA + Enzyme N6-(dihydrolipoyl)lysine. Succinyl-CoA + Enzyme N6-(dihydrolipoyl)lysine <=> CoA + [Dihydrolipoyllysine-residue succinyltransferase] S-succinyldihydrolipoyllysine (R02570, EC 2.3.1.61). Catalysed by 2-oxoglutarate dehydrogenase E2 component (dihydrolipoamide succinyltransferase): sucB (AruCF_0893).
(3) Enzyme N6-(dihydrolipoyl)lysine => Enzyme N6-(lipoyl)lysine. Reaction R07618.
(4) Succinyl-CoA <=> Succinate. ATP + Succinate + CoA <=> ADP + Orthophosphate + Succinyl-CoA (R00405, EC 6.2.1.5). Catalysed by succinyl-CoA synthetase alpha subunit: sucD (AruCF_1096); succinyl-CoA synthetase beta subunit: sucC (AruCF_1095). Alternatively: Succinyl-CoA + Acetate <=> Acetyl-CoA + Succinate (R10343, EC 2.8.3.18). Catalysed by succinyl-CoA:acetate CoA-transferase: AruCF_3778.
(5) Succinate <=> Fumarate. Reaction R02164 (sdhB), as in step 6 of module M00982.
(6) Fumarate <=> (S)-Malate. Reaction R01082 (fumC), as in step 7 of module M00982.
(7) (S)-Malate => Oxaloacetate. Reaction R00342 or R00361.

[Citrate cycle, first carbon oxidation, oxaloacetate => 2-oxoglutarate (module M00010, complete in this genome)]
(1) Oxaloacetate + Acetyl-CoA <=> Citrate. Citrate + CoA <=> Acetyl-CoA + H2O + Oxaloacetate (R00351, EC 2.3.3.5). Catalysed by 2-methylcitrate synthase: prpC.
(2) Citrate => Isocitrate. Citrate <=> cis-Aconitate + H2O (R01325, EC 4.2.1.3). Catalysed by aconitate hydratase 2 / 2-methylisocitrate dehydratase: acnB. Then: Isocitrate <=> cis-Aconitate + H2O (R01900, EC 4.2.1.3). Catalysed by aconitate hydratase 2 / 2-methylisocitrate dehydratase: acnB. Alternatively: Citrate <=> Isocitrate (R01324, EC 4.2.1.3). Catalysed by aconitate hydratase 2 / 2-methylisocitrate dehydratase: acnB.
(3) Isocitrate => 2-Oxoglutarate. Isocitrate + NADP+ <=> Oxalosuccinate + NADPH + H+ (R01899, EC 1.1.1.42). Catalysed by isocitrate dehydrogenase: icd2 (AruCF_5022). Then: Oxalosuccinate <=> 2-Oxoglutarate + CO2 (R00268, EC 1.1.1.42). Catalysed by isocitrate dehydrogenase: icd2. Alternatively: Isocitrate + NADP+ <=> 2-Oxoglutarate + CO2 + NADPH + H+ (R00267, EC 1.1.1.42). Catalysed by isocitrate dehydrogenase: icd2.

[Glycolysis, core module involving three-carbon compounds (module M00002, partly present)]
(1) Glycerone phosphate <=> D-Glyceraldehyde 3-phosphate. D-Glyceraldehyde 3-phosphate <=> Glycerone phosphate (R01015, EC 5.3.1.1). Catalysed by triosephosphate isomerase (TIM): tpiA (AruCF_4934).
(2) D-Glyceraldehyde 3-phosphate <=> 3-Phospho-D-glyceroyl phosphate. D-Glyceraldehyde 3-phosphate + Orthophosphate + NAD+ <=> 3-Phospho-D-glyceroyl phosphate + NADH + H+ (R01061, EC 1.2.1.12). Catalysed by glyceraldehyde 3-phosphate dehydrogenase (phosphorylating): cbbGC (AruCF_3970).
(3) 3-Phospho-D-glyceroyl phosphate <=> 3-Phospho-D-glycerate. ATP + 3-Phospho-D-glycerate <=> ADP + 3-Phospho-D-glyceroyl phosphate (R01512, EC 2.7.2.3). Catalysed by phosphoglycerate kinase: AruCF_3969.
(4) 3-Phospho-D-glycerate <=> 2-Phospho-D-glycerate. 2-Phospho-D-glycerate <=> 3-Phospho-D-glycerate (R01518, EC 5.4.2.11). Catalysed by 2,3-bisphosphoglycerate-dependent phosphoglycerate mutase: gpmA (AruCF_4783).
(5) 2-Phospho-D-glycerate <=> Phosphoenolpyruvate. Reaction R00658.
(6) Phosphoenolpyruvate => Pyruvate. ATP + Pyruvate <=> ADP + Phosphoenolpyruvate (R00200, EC 2.7.1.40). Catalysed by pyruvate kinase: pykA (AruCF_5221).

[Serine biosynthesis, glycerate-3P => serine (module M00020, partly present)]
(1) 3-Phospho-D-glycerate => 3-Phosphonooxypyruvate. Reaction R01513.
(2) 3-Phosphonooxypyruvate => O-Phospho-L-serine. O-Phospho-L-serine + 2-Oxoglutarate <=> 3-Phosphonooxypyruvate + L-Glutamate (R04173, EC 2.6.1.52). Catalysed by phosphoserine aminotransferase: serC (AruCF_0952).
(3) O-Phospho-L-serine => L-Serine. O-Phospho-L-serine + H2O <=> L-Serine + Orthophosphate (R00582, EC 3.1.3.3). Catalysed by phosphoserine phosphatase: serB (AruCF_0736).

[Further reactions]
  Acetyl-CoA => Malonyl-CoA. ATP + Acetyl-CoA + HCO3- <=> ADP + Orthophosphate + Malonyl-CoA (R00742, EC 6.4.1.2). Catalysed by acetyl-CoA carboxylase, biotin carboxylase subunit: accC (AruCF_0437); acetyl-CoA carboxylase carboxyl transferase subunit beta: accD (AruCF_0785).
  Phosphoenolpyruvate => Oxaloacetate. Orthophosphate + Oxaloacetate <=> H2O + Phosphoenolpyruvate + CO2 (R00345, EC 4.1.1.31). Catalysed by phosphoenolpyruvate carboxylase: AruCF_4693.
  D-Ribose 5-phosphate <=> D-Ribulose 5-phosphate (R01056, EC 5.3.1.6). Catalysed by ribose 5-phosphate isomerase A: rpiA (AruCF_1244).
  Hydrogen peroxide => Oxygen. 2 Hydrogen peroxide <=> Oxygen + 2 H2O (R00009, EC 1.11.1.6). Catalysed by catalase: katA (AruCF_5722).
  Glycine => Ammonia. Glycine + Tetrahydrofolate + NAD+ <=> 5,10-Methylenetetrahydrofolate + Ammonia + CO2 + NADH + H+ (R01221, EC 1.4.1.27). Catalysed by glycine cleavage system T protein (aminomethyltransferase): gcvT (AruCF_4452).
  10-Formyltetrahydrofolate => 5,10-Methenyltetrahydrofolate. 5,10-Methenyltetrahydrofolate + H2O <=> 10-Formyltetrahydrofolate + H+ (R01655, EC 3.5.4.9). Catalysed by methylenetetrahydrofolate dehydrogenase (NADP+) / methenyltetrahydrofolate cyclohydrolase: AruCF_3278.
  5,10-Methenyltetrahydrofolate => 5,10-Methylenetetrahydrofolate. 5,10-Methylenetetrahydrofolate + NADP+ <=> 5,10-Methenyltetrahydrofolate + NADPH (R01220, EC 1.5.1.5). Catalysed by methylenetetrahydrofolate dehydrogenase (NADP+) / methenyltetrahydrofolate cyclohydrolase: AruCF_3278.
  3-Oxopropanoate => Acetyl-CoA. 3-Oxopropanoate + CoA + NAD+ <=> Acetyl-CoA + CO2 + NADH + H+ (R00705, EC 1.2.1.18, 1.2.1.27). Catalysed by malonate-semialdehyde dehydrogenase (acetylating) / methylmalonate-semialdehyde dehydrogenase: mmsA (AruCF_0826).
  3-Oxopropanoate => Acetyl-CoA. 3-Oxopropanoate + CoA + NADP+ <=> Acetyl-CoA + CO2 + NADPH + H+ (R00706, EC 1.2.1.18). Catalysed by malonate-semialdehyde dehydrogenase (acetylating) / methylmalonate-semialdehyde dehydrogenase: mmsA.
  [Protein]-S8-aminomethyldihydrolipoyllysine + Tetrahydrofolate <=> Dihydrolipoylprotein + 5,10-Methylenetetrahydrofolate + Ammonia (R04125, EC 2.1.2.10). Catalysed by glycine cleavage system T protein (aminomethyltransferase): gcvT.
  L-Serine => O-Acetyl-L-serine. L-Serine + Acetyl-CoA <=> O-Acetyl-L-serine + CoA (R00586, EC 2.3.1.30). Catalysed by serine O-acetyltransferase: AruCF_1636.
  D-Ribose 5-phosphate <=> 5-Phospho-alpha-D-ribose 1-diphosphate. ATP + D-Ribose 5-phosphate <=> AMP + 5-Phospho-alpha-D-ribose 1-diphosphate (R01049, EC 2.7.6.1). Catalysed by ribose-phosphate pyrophosphokinase: prs (AruCF_4393).
  2-Oxoglutarate <=> L-Glutamate. L-Glutamate + NADP+ + H2O <=> 2-Oxoglutarate + Ammonia + NADPH + H+ (R00248, EC 1.4.1.3). Catalysed by glutamate dehydrogenase (NAD(P)+): gdhA (AruCF_3147).
  Isocitrate => Glyoxylate. Isocitrate <=> Succinate + Glyoxylate (R00479, EC 4.1.3.1). Catalysed by isocitrate/methylisocitrate lyase: AruCF_1382.
  Pyruvate => Acetyl-CoA. Pyruvate + CoA + NAD+ <=> Acetyl-CoA + CO2 + NADH + H+ (R00209, EC 1.2.1.104). Catalysed by pyruvate dehydrogenase E1 component: aceE (AruCF_0885), AruCF_3275.
  2-Oxoglutarate => Succinyl-CoA. 2-Oxoglutarate + CoA + NAD+ <=> Succinyl-CoA + CO2 + NADH + H+ (R08549, EC 1.2.1.105). Catalysed by 2-oxoglutarate dehydrogenase E1 component: sucA; 2-oxoglutarate dehydrogenase E2 component (dihydrolipoamide succinyltransferase): sucB.
  Formaldehyde => Formate. S-(Hydroxymethyl)glutathione + NAD+ <=> S-Formylglutathione + NADH + H+ (R06983, EC 1.1.1.284). Catalysed by S-(hydroxymethyl)glutathione dehydrogenase / alcohol dehydrogenase: AruCF_5422.
  Formamide => Formate + Ammonia. Formamide + H2O <=> Formate + Ammonia (R00524, EC 3.5.1.49). Catalysed by formamidase: fmdA (AruCF_1886).
  D-Glucono-1,5-lactone => D-Gluconic acid. D-Glucono-1,5-lactone + H2O <=> D-Gluconic acid (R01519, EC 3.1.1.17). Catalysed by gluconolactonase: AruCF_1890.

[Modules complete in this genome]
  Citrate cycle, first carbon oxidation, oxaloacetate => 2-oxoglutarate (M00010)
  Citrate cycle, second carbon oxidation, 2-oxoglutarate => oxaloacetate (M00011)
  Glyoxylate cycle (M00012)
  PRPP biosynthesis, ribose-5P => PRPP (M00005)
  Methylcitrate cycle (M00982)
